# Phenylalanine, tyrosine and tryptophan biosynthesis - Escherichia coli 55989 (EAEC)
KEGG pathway eck00400
Organism: Escherichia coli 55989 (EAEC) (Prokaryotes > Bacteria > Enterobacteria > Escherichia)
Projected from a reference pathway through KEGG orthologs, so not all of it need apply to this organism.
Class: Metabolism > Amino acid metabolism

Shikimate pathway, phosphoenolpyruvate + erythrose-4P => chorismate (module M00022, complete in this genome):
1. Phosphoenolpyruvate + D-Erythrose 4-phosphate => 2-Dehydro-3-deoxy-D-arabino-heptonate 7-phosphate. Phosphoenolpyruvate + D-Erythrose 4-phosphate + H2O <=> 2-Dehydro-3-deoxy-D-arabino-heptonate 7-phosphate + Orthophosphate (R01826, EC 2.5.1.54). Catalysed by 3-deoxy-7-phosphoheptulonate synthase: aroG (EC55989_0733), aroH (EC55989_1872), aroF (EC55989_2890).
2. 2-Dehydro-3-deoxy-D-arabino-heptonate 7-phosphate => 3-Dehydroquinate. 2-Dehydro-3-deoxy-D-arabino-heptonate 7-phosphate <=> 3-Dehydroquinate + Orthophosphate (R03083, EC 4.2.3.4). Catalysed by 3-dehydroquinate synthase: aroB (EC55989_3794).
3. 3-Dehydroquinate <=> 3-Dehydroshikimate. 3-Dehydroquinate <=> 3-Dehydroshikimate + H2O (R03084, EC 4.2.1.10). Catalysed by 3-dehydroquinate dehydratase I: aroD (EC55989_1860).
4. 3-Dehydroshikimate <=> Shikimate. Shikimate + NADP+ <=> 3-Dehydroshikimate + NADPH + H+ (R02413, EC 1.1.1.25, 1.1.1.282). Catalysed by shikimate dehydrogenase: aroE (EC55989_3698); quinate/shikimate dehydrogenase: ydiB (EC55989_1859).
5. Shikimate => Shikimate 3-phosphate. ATP + Shikimate <=> ADP + Shikimate 3-phosphate (R02412, EC 2.7.1.71). Catalysed by shikimate kinase: aroL (EC55989_0397), aroK (EC55989_3795).
6. Shikimate 3-phosphate <=> 5-O-(1-Carboxyvinyl)-3-phosphoshikimate. Phosphoenolpyruvate + Shikimate 3-phosphate <=> Orthophosphate + 5-O-(1-Carboxyvinyl)-3-phosphoshikimate (R03460, EC 2.5.1.19). Catalysed by 3-phosphoshikimate 1-carboxyvinyltransferase: aroA (EC55989_0953).
7. 5-O-(1-Carboxyvinyl)-3-phosphoshikimate => Chorismate. 5-O-(1-Carboxyvinyl)-3-phosphoshikimate <=> Chorismate + Orthophosphate (R01714, EC 4.2.3.5). Catalysed by chorismate synthase: aroC (EC55989_2573).

Tryptophan biosynthesis, chorismate => tryptophan (module M00023, complete in this genome):
1. Chorismate => Anthranilate. Chorismate + Ammonia <=> Anthranilate + Pyruvate + H2O (R00985, EC 4.1.3.27). Catalysed by anthranilate synthase component I: trpE (EC55989_1422); anthranilate synthase/phosphoribosyltransferase: trpD (EC55989_1421). Alternatively: Chorismate + L-Glutamine <=> Anthranilate + Pyruvate + L-Glutamate (R00986, EC 4.1.3.27). Catalysed by anthranilate synthase component I: trpE; anthranilate synthase/phosphoribosyltransferase: trpD.
2. Anthranilate <=> N-(5-Phospho-D-ribosyl)anthranilate. N-(5-Phospho-D-ribosyl)anthranilate + Diphosphate <=> Anthranilate + 5-Phospho-alpha-D-ribose 1-diphosphate (R01073, EC 2.4.2.18). Catalysed by anthranilate synthase/phosphoribosyltransferase: trpD.
3. N-(5-Phospho-D-ribosyl)anthranilate <=> 1-(2-Carboxyphenylamino)-1-deoxy-D-ribulose 5-phosphate (R03509, EC 5.3.1.24). Catalysed by indole-3-glycerol phosphate synthase / phosphoribosylanthranilate isomerase: trpC (EC55989_1420).
4. 1-(2-Carboxyphenylamino)-1-deoxy-D-ribulose 5-phosphate <=> Indoleglycerol phosphate. 1-(2-Carboxyphenylamino)-1-deoxy-D-ribulose 5-phosphate <=> Indoleglycerol phosphate + CO2 + H2O (R03508, EC 4.1.1.48). Catalysed by indole-3-glycerol phosphate synthase / phosphoribosylanthranilate isomerase: trpC.
5. Indoleglycerol phosphate <=> L-Tryptophan. L-Serine + Indoleglycerol phosphate <=> L-Tryptophan + D-Glyceraldehyde 3-phosphate + H2O (R02722, EC 4.2.1.20). Catalysed by tryptophan synthase alpha chain: trpA (EC55989_1418); tryptophan synthase beta chain: trpB (EC55989_1419).

Phenylalanine biosynthesis, chorismate => phenylpyruvate => phenylalanine (module M00024, complete in this genome):
1. Chorismate <=> Prephenate (R01715, EC 5.4.99.5). Catalysed by chorismate mutase / prephenate dehydratase: pheA (EC55989_2888); chorismate mutase / prephenate dehydrogenase: tyrA (EC55989_2889).
2. Prephenate => Phenylpyruvate. Prephenate <=> Phenylpyruvate + H2O + CO2 (R01373, EC 4.2.1.51). Catalysed by chorismate mutase / prephenate dehydratase: pheA.
3. Phenylpyruvate <=> L-Phenylalanine. L-Phenylalanine + 2-Oxoglutarate <=> Phenylpyruvate + L-Glutamate (R00694, EC 2.6.1.1, 2.6.1.57, 2.6.1.9). Catalysed by aspartate aminotransferase: aspC (EC55989_0977); histidinol-phosphate aminotransferase: hisC (EC55989_2280); aromatic-amino-acid transaminase: tyrB (EC55989_4547).

Tyrosine biosynthesis, chorismate => HPP => tyrosine (module M00025, complete in this genome):
1. Chorismate <=> Prephenate. Reaction R01715 (pheA, tyrA), as in step 1 of module M00024.
2. Prephenate <=> 3-(4-Hydroxyphenyl)pyruvate. Prephenate + NAD+ <=> 3-(4-Hydroxyphenyl)pyruvate + CO2 + NADH + H+ (R01728, EC 1.3.1.12). Catalysed by chorismate mutase / prephenate dehydrogenase: tyrA.
3. 3-(4-Hydroxyphenyl)pyruvate <=> L-Tyrosine. L-Tyrosine + 2-Oxoglutarate <=> 3-(4-Hydroxyphenyl)pyruvate + L-Glutamate (R00734, EC 2.6.1.1, 2.6.1.57, 2.6.1.9). Catalysed by aspartate aminotransferase: aspC; histidinol-phosphate aminotransferase: hisC; aromatic-amino-acid transaminase: tyrB.

Further reactions:
- Prephenate => L-Arogenate. Oxaloacetate + L-Arogenate <=> L-Aspartate + Prephenate (R01731, EC 2.6.1.57). Catalysed by aromatic-amino-acid transaminase: tyrB.
- L-Arogenate => L-Phenylalanine. L-Arogenate <=> L-Phenylalanine + H2O + CO2 (R00691, EC 4.2.1.51). Catalysed by chorismate mutase / prephenate dehydratase: pheA.
- Shikimate <=> 3-Dehydroshikimate. Shikimate + NAD+ <=> 3-Dehydroshikimate + NADH + H+ (R06847, EC 1.1.1.282). Catalysed by quinate/shikimate dehydrogenase: ydiB.
- Indoleglycerol phosphate <=> Indole. Indoleglycerol phosphate <=> Indole + D-Glyceraldehyde 3-phosphate (R02340, EC 4.2.1.20). Catalysed by tryptophan synthase alpha chain: trpA; tryptophan synthase beta chain: trpB.
- Indole => L-Tryptophan. L-Serine + Indole <=> L-Tryptophan + H2O (R00674, EC 4.2.1.20). Catalysed by tryptophan synthase alpha chain: trpA; tryptophan synthase beta chain: trpB.
- Quinate <=> 3-Dehydroquinate. Quinate + NAD+ <=> 3-Dehydroquinate + NADH + H+ (R01872, EC 1.1.1.282). Catalysed by quinate/shikimate dehydrogenase: ydiB.
- Quinate <=> 3-Dehydroquinate. Quinate + NADP+ <=> 3-Dehydroquinate + NADPH + H+ (R06846, EC 1.1.1.282). Catalysed by quinate/shikimate dehydrogenase: ydiB.

Modules complete in this genome:
- Shikimate pathway, phosphoenolpyruvate + erythrose-4P => chorismate (M00022)
- Tryptophan biosynthesis, chorismate => tryptophan (M00023)
- Phenylalanine biosynthesis, chorismate => phenylpyruvate => phenylalanine (M00024)
- Tyrosine biosynthesis, chorismate => HPP => tyrosine (M00025)
